One carbon pool by folate in Veillonella atypica
Subsystem of Veillonella_atypica (ChildrenGutMicrobialGEMs), a genome-scale metabolic model of Veillonella atypica. It holds 9 reactions.

1. 5-methyltetrahydrofolate:NADP+ oxidoreductase (rxn00910), EC 1.5.1.20
   NADP + 5-Methyltetrahydrofolate <=> H+ + NADPH + 5-10-Methylenetetrahydrofolate  (cytosol)
   KEGG R01224

2. 5-methyltetrahydrofolate:NAD+ oxidoreductase (rxn04954), EC 1.5.1.20
   NAD + 5-Methyltetrahydrofolate <=> H+ + NADH + 5-10-Methylenetetrahydrofolate  (cytosol)
   KEGG R07168

3. 5,10-methylenetetrahydrofolate:NADP+ oxidoreductase (rxn00907), EC 1.5.1.5
   NADP + 5-10-Methylenetetrahydrofolate <=> NADPH + 5-10-Methenyltetrahydrofolate  (cytosol)
   KEGG R01220

4. 5-Formiminotetrahydrofolate ammonia-lyase (cyclizing) (rxn01654), EC 4.3.1.4
   NH3 + 5-10-Methenyltetrahydrofolate => 2 H+ + 5-Formiminotetrahydrofolate  (cytosol)
   KEGG R02302

5. 5,10-Methenyltetrahydrofolate 5-hydrolase(decyclizing) (rxn01211), EC 3.5.4.9
   H2O + 5-10-Methenyltetrahydrofolate <=> H+ + 10-Formyltetrahydrofolate  (cytosol)
   KEGG R01655

6. Formate:tetrahydrofolate ligase (ADP-forming) (rxn00690), EC 3.5.4.9
   ATP + Formate + Tetrahydrofolate <=> ADP + Phosphate + 10-Formyltetrahydrofolate  (cytosol)
   KEGG R00943

7. 5-Formyltetrahydrofolate cyclo-ligase (ADP-forming) (rxn01653), EC 6.3.3.2
   ATP + 5-Formyltetrahydrofolate => ADP + Phosphate + 5-10-Methenyltetrahydrofolate  (cytosol)
   KEGG R02301

8. 5,6,7,8-Tetrahydrofolate:NADP+ oxidoreductase (rxn00686), EC 1.5.1.3
   NADP + Tetrahydrofolate <=> H+ + NADPH + Dihydrofolate  (cytosol)
   KEGG R00939

9. Dihydrofolate:NADP+ oxidoreductase (rxn01602), EC 1.5.1.3
   NADP + Dihydrofolate <=> H+ + NADPH + Folate  (cytosol)
   KEGG R02236